GEM-MIT1002_DRAM_SEED_model (C-CoMP-STC/GEM-mit1002): Amino sugar and nucleotide sugar metabolism
Organism: Alteromonas macleodii
11 reactions and 9 genes.
The model file names no subsystems; reactions are grouped by the subsystem or pathway that their identifiers have in BiGG, VMH, KEGG or MetaCyc, so a group may be only a fragment of its pathway.

1. UDP-N-acetylmuramate:NADP+ oxidoreductase (rxn02284_c0), EC 1.1.1.158, 1.3.1.98
   NAD + UDP-MurNAc ⇌ NADH + H+ + UDP-N-acetylglucosamine enolpyruvate  (cytosol_0)
   Genes: MIT1002_03540

2. UDP-N-acetylmuramate:NADP+ oxidoreductase (rxn02285_c0), EC 1.1.1.158, 1.3.1.98
   NADP + UDP-MurNAc ⇌ NADPH + H+ + UDP-N-acetylglucosamine enolpyruvate  (cytosol_0)
   Genes: MIT1002_03540

3. N acetylmuramate 6 phosphate hydro lyase N acetyl D glucosamine 6 phosphate forming (rxn08044_c0), EC 4.2.1.126
   H2O + MurNAc 6-phosphate ⇌ H+ + D-Lactate + N-Acetyl-D-glucosamine 6-phosphate  (cytosol_0)
   Genes: MIT1002_00543

4. N-Acetyl-D-glucosamine-6-phosphate amidohydrolase (rxn01484_c0), EC 3.5.1.25
   H2O + N-Acetyl-D-glucosamine 6-phosphate ⇌ Acetate + D-Glucosamine phosphate  (cytosol_0)
   Genes: MIT1002_00910

5. D-Glucosamine 1-phosphate 1,6-phosphomutase (rxn01485_c0), EC 5.4.2.10
   D-Glucosamine1-phosphate ⇌ D-Glucosamine phosphate  (cytosol_0)
   Genes: MIT1002_01867

6. ATP D glucosamine 6 phosphotransferase (rxn01439_c0), EC 2.7.1.1, 2.7.1.8
   ATP + GLUM → ADP + H+ + D-Glucosamine phosphate  (cytosol_0)
   Genes: MIT1002_00909

7. chitobiose N acetylglucosaminohydrolase (rxn00016_c0), EC 3.2.1.52
   H2O + Chitobiose → 2 N-Acetyl-D-glucosamine  (cytosol_0)
   Genes: MIT1002_01643 or MIT1002_00540

8. Acetyl-CoA:D-glucosamine-1-phosphate N-acetyltransferase (rxn03638_c0), EC 2.3.1.157
   Acetyl-CoA + D-Glucosamine1-phosphate → CoA + H+ + N-Acetyl-D-glucosamine1-phosphate  (cytosol_0)
   Genes: MIT1002_03899

9. UTP:N-acetyl-alpha-D-glucosamine-1-phosphate uridylyltransferase (rxn00293_c0), EC 2.7.7.23
   UTP + N-Acetyl-D-glucosamine1-phosphate → PPi + UDP-N-acetylglucosamine  (cytosol_0)
   Genes: MIT1002_03899

10. Phosphoenolpyruvate UDP N acetyl D glucosamine 1 carboxyvinyl transferase (rxn00461_c0), EC 2.5.1.7
   UDP-N-acetylglucosamine + Phosphoenolpyruvate → Phosphate + UDP-N-acetylglucosamine enolpyruvate  (cytosol_0)
   Genes: MIT1002_00840

11. N acetylmuramate 6 phosphate hydro lyase N acetyl D glucosamine 6 phosphate forming (rxn15745_c0), EC 4.2.1.126
   H2O + 2-acetamido-3-O-[(1R)-1-carboxylatoethyl]-2-deoxy-6-O-phosphonato-beta-D-glucopyranose → D-Lactate + N-Acetyl-D-glucosamine 6-phosphate  (cytosol_0)
   Genes: MIT1002_00543